Glycine, serine and threonine metabolism in an organism or community that the file does not name
Subsystem of TBhypo2152 (celawson87/reverseEcology), a genome-scale metabolic model of an organism or community that the file does not name. It holds 12 reactions and 15 genes.
The model file names no subsystems; reactions are grouped by the subsystem or pathway that their identifiers have in BiGG, VMH, KEGG or MetaCyc, so a group may be only a fragment of its pathway.

1. L-Threonine acetaldehyde-lyase, EC 4.1.2.5
   L-Threonine <=> Glycine + Acetaldehyde  (cytosol)
   Genes: TBhypo2152_CDS_522

2. glycine:lipoylprotein oxidoreductase (decarboxylating and, EC 1.4.4.2
   Glycine + H+ + Lipoylprotein => CO2 + S-Aminomethyldihydrolipoylprotein  (cytosol)
   Genes: TBhypo2152_CDS_652

3. S-aminomethyldihydrolipoylprotein:(6S)-tetrahydrofolate, EC 2.1.2.10
   Tetrahydrofolate + S-Aminomethyldihydrolipoylprotein => NH3 + 5-10-Methylenetetrahydrofolate + Dihydrolipolprotein  (cytosol)
   Genes: TBhypo2152_CDS_24 and unknown gene

4. 5,10-Methylenetetrahydrofolate:glycine hydroxymethyltransferase, EC 2.1.2.1
   H2O + Glycine + 5-10-Methylenetetrahydrofolate <=> L-Serine + Tetrahydrofolate  (cytosol)
   Genes: TBhypo2152_CDS_694

5. L-Serine hydro-lyase (adding indoleglycerol-phosphate), EC 4.2.1.20
   L-Serine + Indoleglycerol phosphate => H2O + L-Tryptophan + Glyceraldehyde3-phosphate  (cytosol)
   Genes: TBhypo2152_CDS_138 and TBhypo2152_CDS_137

6. dihydrolipoylprotein:NAD+ oxidoreductase, EC 1.8.1.4
   NAD + Dihydrolipolprotein <=> NADH + H+ + Lipoylprotein  (cytosol)
   Genes: (TBhypo2152_CDS_24 and unknown genes or (TBhypo2152_CDS_24 and TBhypo2152_CDS_652)

7. 3-Phospho-D-glycerate:NAD+ 2-oxidoreductase, EC 1.1.1.95
   NAD + 3-Phosphoglycerate <=> NADH + H+ + 3-Phosphonooxypyruvate  (cytosol)
   Genes: TBhypo2152_CDS_805 or TBhypo2152_CDS_457

8. 3-Phosphoserine:2-oxoglutarate aminotransferase, EC 2.6.1.52
   2-Oxoglutarate + phosphoserine <=> L-Glutamate + 3-Phosphonooxypyruvate  (cytosol)
   Genes: TBhypo2152_CDS_673

9. ATP:L-homoserine O-phosphotransferase, EC 2.7.1.39
   ATP + L-Homoserine <=> ADP + O-Phospho-L-homoserine  (cytosol)
   Genes: TBhypo2152_CDS_393

10. ATP:L-aspartate 4-phosphotransferase, EC 2.7.2.4
   ATP + L-Aspartate + H+ <=> ADP + 4-Phospho-L-aspartate  (cytosol)
   Genes: TBhypo2152_CDS_314

11. L-Aspartate-4-semialdehyde:NADP+ oxidoreductase (phosphorylating), EC 1.2.1.11
   NADPH + 4-Phospho-L-aspartate => NADP + Phosphate + L-Aspartate4-semialdehyde  (cytosol)
   Genes: TBhypo2152_CDS_312 or TBhypo2152_CDS_313

12. L-O-Phosphoserine phosphohydrolase, EC 3.1.3.3
   H2O + phosphoserine => Phosphate + L-Serine + H+  (cytosol)
   Genes: TBhypo2152_CDS_265 or TBhypo2152_CDS_282

Genes: TBhypo2152_CDS_522, TBhypo2152_CDS_805, TBhypo2152_CDS_457, TBhypo2152_CDS_652, TBhypo2152_CDS_138, TBhypo2152_CDS_137, TBhypo2152_CDS_673, TBhypo2152_CDS_393, TBhypo2152_CDS_694, TBhypo2152_CDS_314, TBhypo2152_CDS_24, TBhypo2152_CDS_312, TBhypo2152_CDS_313, TBhypo2152_CDS_265, TBhypo2152_CDS_282